One subsystem of Path2Models BMID000000142258, a genome-scale metabolic model of Thermoanaerobacterium thermosaccharolyticum M0795: 8 reactions and 11 genes.
The model assigns no subsystems; reactions are grouped by the KEGG pathway of their KEGG reaction, so a group may be only a fragment of its pathway. Arrows are two-way because the pipeline did not curate directions.

1. Acetyl-CoA:acetyl-CoA C-acetyltransferase, EC 2.3.1.16, 2.3.1.9
   CoA + acetoacetyl-CoA(4-) <=> 2 acetyl-CoA(4-)  (intracellular)
   Genes: Thethe_01663

2. glycerone-phosphate phosphate-lyase (methylglyoxal-forming), EC 4.2.3.3
   methylglyoxal + phosphate <=> glycerone phosphate  (intracellular)
   Genes: Thethe_01076

3. ATP:propanoate phosphotransferase, EC 2.7.2.1, 2.7.2.15
   ATP + propionate <=> propanoyl phosphate + ADP  (intracellular)
   Genes: Thethe_01467

4. propanoyl-CoA:phosphate propanoyltransferase, EC 2.3.1.8, 2.3.1.n10
   CoA + propanoyl phosphate <=> propionyl-CoA(4-) + phosphate  (intracellular)
   Genes: Thethe_01468 or Thethe_02120

5. propanal:NAD+ oxidoreductase (CoA-acylating), EC 1.2.1.10, 1.2.1.27
   H(+) + NADH(2-) + propionyl-CoA(4-) <=> CoA + NAD(+) + propanal  (intracellular)
   Genes: Thethe_02116

6. 2-Hydroxybutyrate:NAD+ oxidoreductase, EC 1.1.1.27
   H(+) + NADH(2-) + 2-oxobutanoate <=> 2-hydroxybutyrate + NAD(+)  (intracellular)
   Genes: Thethe_02460

7. propane-1,2-diol hydro-lyase, EC 4.2.1.28
   H2O + propanal <=> propane-1,2-diol  (intracellular)
   Genes: Thethe_02125 or Thethe_02126 or Thethe_02127

8. propanoyl-CoA:formate C-propanoyltransferase, EC 2.3.1.54
   formate + propionyl-CoA(4-) <=> CoA + 2-oxobutanoate  (intracellular)
   Genes: Thethe_00063

Subsystem: Propanoate metabolism